Tyrosine, Tryptophan, and Phenylalanine Metabolism in Escherichia coli (genome 562.60261)
Subsystem of BiGGr 562_60261, a genome-scale metabolic model of Escherichia coli (genome 562.60261). It holds 24 reactions and 24 genes.
The model file names no subsystems; reactions are grouped by the subsystem or pathway that their identifiers have in BiGG, VMH, KEGG or MetaCyc, so a group may be only a fragment of its pathway.

1. 3-deoxy-D-arabino-heptulosonate 7-phosphate synthetase (DDPA), EC 2.5.1.54
   D-erythrose 4-phosphate(2-) + H2O + phosphonatoenolpyruvate → 7-phospho-2-dehydro-3-deoxy-D-arabino-heptonate + phosphate  (cytosol)
   Genes: GGGBLJAH_03118 or GGGBLJAH_01333 or GGGBLJAH_02259
   Rhea 14717

2. 3-dehydroquinate synthase (DHQS), EC 4.2.3.4
   7-phospho-2-dehydro-3-deoxy-D-arabino-heptonate → 3-dehydroquinate + phosphate  (cytosol)
   Genes: GGGBLJAH_03949
   Rhea 21968

3. 3-dehydroquinate dehydratase, irreversible (DHQTi), EC 4.2.1.10
   3-dehydroquinate → 3-dehydroshikimate + H2O  (cytosol)
   Genes: GGGBLJAH_02248
   Rhea 21096

4. shikimate dehydrogenase (SHK3Dr), EC 1.1.1.25, 1.1.1.282
   3-dehydroshikimate + hydron + NADPH(4-) ⇌ NADP(3-) + shikimate  (cytosol)
   Genes: GGGBLJAH_03860 or GGGBLJAH_02247
   Rhea 17737

5. Quinate dehydrogenase (NADP) (QUINDHyi)
   NADP(3-) + (-)-quinic acid → 3-dehydroquinate + 2 hydron + NADPH(4-)  (cytosol)
   Genes: GGGBLJAH_02247
   Rhea 18425

6. indole-3-glycerol-phosphate synthase (IGPS), EC 4.1.1.48
   1-(2-carboxylatophenylamino)-1-deoxy-D-ribulose 5-phosphate(3-) + hydron → (1S,2R)-1-C-(indol-3-yl)glycerol 3-phosphate(2-) + CO2 + H2O  (cytosol)
   Genes: GGGBLJAH_01815
   Rhea 23476

7. tryptophan synthase (indoleglycerol phosphate) (TRPS3), EC 4.1.2.8, 4.2.1.20
   (1S,2R)-1-C-(indol-3-yl)glycerol 3-phosphate(2-) → glyceraldehyde 3-phosphate(2-) + 3H-indole  (cytosol)
   Genes: GGGBLJAH_01813 and GGGBLJAH_01814

8. Tryptophanase (L-tryptophan) (TRPAS2), EC 4.1.99.1
   H2O + L-tryptophan zwitterion ⇌ 3H-indole + ammonium + pyruvate  (cytosol)
   Genes: GGGBLJAH_04313

9. tryptophan synthase (indole) (TRPS2), EC 4.2.1.122, 4.2.1.20
   3H-indole + L-serine → H2O + L-tryptophan zwitterion  (cytosol)
   Genes: GGGBLJAH_01813 and GGGBLJAH_01814

10. tryptophan synthase (indoleglycerol phosphate) (TRPS1), EC 4.2.1.20
   (1S,2R)-1-C-(indol-3-yl)glycerol 3-phosphate(2-) + L-serine → glyceraldehyde 3-phosphate(2-) + H2O + L-tryptophan zwitterion  (cytosol)
   Genes: GGGBLJAH_01813 and GGGBLJAH_01814

11. prephenate dehydratase (PPNDH), EC 4.2.1.51, 4.2.1.91
   hydron + prephenate(2-) → CO2 + H2O + keto-phenylpyruvate  (cytosol)
   Genes: GGGBLJAH_03116

12. phenylalanine transaminase (PHETA1), EC 2.6.1.1, 2.6.1.5, 2.6.1.57
   2-oxoglutarate(2-) + L-phenylalanine zwitterion ⇌ L-glutamate(1-) + keto-phenylpyruvate  (cytosol)
   Genes: GGGBLJAH_00176 or GGGBLJAH_01510 or GGGBLJAH_04373
   Rhea 25152

13. tyrosine transaminase (TYRTA), EC 2.6.1.1, 2.6.1.5, 2.6.1.57
   2-oxoglutarate(2-) + L-tyrosine ⇌ 3-(4-hydroxyphenyl)pyruvate + L-glutamate(1-)  (cytosol)
   Genes: GGGBLJAH_00176 or GGGBLJAH_01510 or GGGBLJAH_04373
   Rhea 15093

14. shikimate kinase (SHKK), EC 2.7.1.71
   ATP(4-) + shikimate → ADP(3-) + hydron + 3-phosphonatoshikimate(3-)  (cytosol)
   Genes: GGGBLJAH_03950 or GGGBLJAH_00925
   Rhea 13121

15. 3-phosphoshikimate 1-carboxyvinyltransferase (PSCVT), EC 2.5.1.19
   phosphonatoenolpyruvate + 3-phosphonatoshikimate(3-) ⇌ 5-O-(1-carboxylatovinyl)-3-phosphonatoshikimate + phosphate  (cytosol)
   Genes: GGGBLJAH_01490
   Rhea 21256

16. chorismate synthase (CHORS), EC 4.2.3.5
   5-O-(1-carboxylatovinyl)-3-phosphonatoshikimate → chorismate(2-) + phosphate  (cytosol)
   Genes: GGGBLJAH_02873
   Rhea 21020

17. anthranilate synthase (ANS), EC 4.1.3.27
   chorismate(2-) + L-glutamine → anthranilate + L-glutamate(1-) + hydron + pyruvate  (cytosol)
   Genes: GGGBLJAH_01816 and GGGBLJAH_01817
   Rhea 21732

18. anthranilate phosphoribosyltransferase (ANPRT), EC 2.4.2.18
   anthranilate + 5-O-phosphonato-alpha-D-ribofuranosyl diphosphate(5-) → diphosphate(3-) + N-(5-phosphonato-beta-D-ribosyl)anthranilate  (cytosol)
   Genes: GGGBLJAH_01816
   Rhea 11768

19. phosphoribosylanthranilate isomerase (irreversible) (PRAIi), EC 5.3.1.24
   N-(5-phosphonato-beta-D-ribosyl)anthranilate → 1-(2-carboxylatophenylamino)-1-deoxy-D-ribulose 5-phosphate(3-)  (cytosol)
   Genes: GGGBLJAH_01815
   Rhea 21540

20. acetyl-CoA:anthranilate acetyltransferase (ACANTHAT)
   acetyl-CoA(4-) + anthranilate → N-acetylanthranilate + coenzyme A(4-)  (cytosol)
   Genes: GGGBLJAH_01977
   Rhea 28550

21. chorismate mutase (CHORM), EC 5.4.99.5
   chorismate(2-) → prephenate(2-)  (cytosol)
   Genes: GGGBLJAH_03116 or GGGBLJAH_03117

22. prephenate dehydrogenase (PPND), EC 1.3.1.12
   NAD(1-) + prephenate(2-) → 3-(4-hydroxyphenyl)pyruvate + CO2 + NADH(2-)  (cytosol)
   Genes: GGGBLJAH_03117

23. phospho-L-tyrosine phosphatase (periplasmic) (TYRPpp)
   H2O + O(4)-phosphonatotyrosine(2-) → phosphate + L-tyrosine  (periplasm)
   Genes: GGGBLJAH_00178

24. Quinate dehydrogenase (QUINDH), EC 1.1.1.24, 1.1.1.282
   NAD(1-) + (-)-quinic acid → 3-dehydroquinate + 2 hydron + NADH(2-)  (cytosol)
   Genes: GGGBLJAH_02247
   Rhea 22364